Lysine metabolism in Staphylococcus aureus M0250
Subsystem of AGORA2 Staphylococcus aureus M0250, a genome-scale metabolic model of Staphylococcus aureus M0250, version 2.01. It holds 8 reactions and 8 genes.

reaction | equation | compartment | EC | gene rule | PMID
4HTHDS: 4-hydroxy-tetrahydrodipicolinate synthase | L-Aspartate 4-semialdehyde + Pyruvate ⇌ 4-hydroxy-tetrahydrodipicolinate + Water + proton | cytosol | - | 1158518.3.2281.peg | -
4HTHDR: 4-hydroxy-tetrahydrodipicolinate reductase | 4-hydroxy-tetrahydrodipicolinate + proton + Nicotinamide adenine dinucleotide - reduced ⇌ Water + Nicotinamide adenine dinucleotide + 2,3,4,5-Tetrahydrodipicolinate | cytosol | - | 1158518.3.2282.peg | -
26DAPLLATi: L,L-diaminopimelate aminotransferase (irreversible) | L-glutamate + Water + proton + 2,3,4,5-Tetrahydrodipicolinate → LL-2,6-Diaminoheptanedioate + 2-Oxoglutarate | cytosol | - | 1158518.3.2283.peg | -
DAPE: diaminopimelate epimerase | LL-2,6-Diaminoheptanedioate ⇌ meso-2,6-Diaminoheptanedioate | cytosol | 5.1.1.7 | UGK_RS15620 | -
DAPDC: diaminopimelate decarboxylase | meso-2,6-Diaminoheptanedioate + proton → Carbon dioxide + L-lysine | cytosol | 4.1.1.20 | 1158518.3.2629_21.peg | -
LYSDC: lysine decarboxylase | proton + L-lysine → 1,5-Diaminopentane + Carbon dioxide | cytosol | 4.1.1.18 | UGK_RS11120 | -
ACEDIPIT: Acetyl-L,L-diaminopimelate aminotransferase | 2-Oxoglutarate + N6-Acetyl-LL-2,6-diaminoheptanedioate ⇌ N Acetyl L 2 amino 6 oxopimelate + L-glutamate | cytosol | 2.6.1.- | 1158518.3.2284.peg | -
DAPDAi: N-acetyl-L,L-diaminopimelate deacetylase irreversible | Water + N6-Acetyl-LL-2,6-diaminoheptanedioate → LL-2,6-Diaminoheptanedioate + Acetate | cytosol | - | 1158518.3.2285_18.peg | -